One subsystem of AGORA2 Bacillus cereus AH1273, a genome-scale metabolic model of Bacillus cereus AH1273, version 2.01: 12 reactions and 12 genes.

1. 4-amino-5-hydroxymethyl-2-methylpyrimidine synthetase
   5-amino-1-(5-phospho-D-ribosyl)imidazole + Water => 4-Amino-5-hydroxymethyl-2-methylpyrimidine + glycolaldehyde + 0.5 O2 + hydrogenphosphate  (cytosol)
   Genes: BCERE0030_RS24490

2. hydroxymethylpyrimidine kinase (ATP), EC 2.7.1.49
   4-Amino-5-hydroxymethyl-2-methylpyrimidine + ATP => 4-Amino-2-methyl-5-phosphomethylpyrimidine + ADP + proton  (cytosol)
   Genes: BCERE0030_RS03420

3. phosphomethylpyrimidine kinase, EC 2.7.4.7
   4-Amino-2-methyl-5-phosphomethylpyrimidine + ATP => 2-Methyl-4-amino-5-hydroxymethylpyrimidine diphosphate + ADP  (cytosol)
   Genes: BCERE0030_RS03420

4. thiamine-phosphate diphosphorylase, EC 2.5.1.3
   2-Methyl-4-amino-5-hydroxymethylpyrimidine diphosphate + 4-Methyl-5-(2-phosphoethyl)-thiazole + proton => Diphosphate + Thiamin monophosphate  (cytosol)
   Genes: BCERE0030_RS01870

5. thiamine-phosphate kinase, EC 2.7.4.16
   ATP + Thiamin monophosphate => ADP + Thiamine diphosphate  (cytosol)

6. 4-amino-2-methyl-5-phosphomethylpyrimidine synthetase
   5-amino-1-(5-phospho-D-ribosyl)imidazole + Water + Nicotinamide adenine dinucleotide => 4-Amino-2-methyl-5-phosphomethylpyrimidine + 2 Formate + 3 proton + Nicotinamide adenine dinucleotide - reduced  (cytosol)

7. Glycine oxidase, EC 1.4.3.19
   Glycine + O2 => Hydrogen peroxide + Iminoglycine  (cytosol)
   Genes: BCERE0030_RS03400

8. Glycine oxidase, EC 1.4.3.19, 1.4.3.3
   Glycine + Water + O2 => glyoxylate + Hydrogen peroxide + Ammonium  (cytosol)
   Genes: BCERE0030_RS03400

9. thiazole phosphate synthesis
   ATP + L-cysteine + 1-deoxy-D-xylulose 5-phosphate + L-tyrosine => 4-Hydroxy-benzyl alcohol + 4-Methyl-5-(2-phosphoethyl)-thiazole + L-alanine + AMP + Carbon dioxide + Water + proton + Diphosphate  (cytosol)
   Genes: unknown gene and BCERE0030_RS03410 and (BCERE0030_RS20535 or BCERE0030_RS20680) and BCERE0030_RS03405 and unknown gene and BCERE0030_RS03415

10. Thiamin Pyrophosphokinase (Ec 2.7.6.2)
   ATP + Thiamin => AMP + proton + Thiamine diphosphate  (cytosol)
   Genes: BCERE0030_RS17820

11. thiaminase, EC 3.5.99.2
   Water + Thiamin => 4-Amino-5-hydroxymethyl-2-methylpyrimidine + 4-Methyl-5-(2-hydroxyethyl)-thiazole + proton  (cytosol)
   Genes: BCERE0030_RS12230

12. hydroxyethylthiazole kinase, EC 2.7.1.50
   4-Methyl-5-(2-hydroxyethyl)-thiazole + ATP => 4-Methyl-5-(2-phosphoethyl)-thiazole + ADP + proton  (cytosol)
   Genes: BCERE0030_RS01865

Genes: BCERE0030_RS24490, BCERE0030_RS03400, BCERE0030_RS01865, BCERE0030_RS03420, BCERE0030_RS03410, BCERE0030_RS20535, BCERE0030_RS20680, BCERE0030_RS03405, BCERE0030_RS03415, BCERE0030_RS17820, BCERE0030_RS12230, BCERE0030_RS01870

Subsystem: Thiamine metabolism